Path2Models BMID000000140721: Glycerophospholipid metabolism
Organism: Shigella flexneri serotype 5b (strain 8401)
30 reactions and 44 genes.
The model assigns no subsystems; reactions are grouped by the KEGG pathway of their KEGG reaction, so a group may be only a fragment of its pathway. Arrows are two-way because the pipeline did not curate directions.

reaction | equation | compartment | EC | gene rule | PMID
CDP-diacylglycerol:L-serine 3-phosphatidyltransferase | H(+) + CMP + 3-sn-phosphatidyl-L-serine <=> a CDP-diacylglycerol + L-serine | intracellular | 2.7.8.8 | SFV_2648 or MetaCyc_GHZM_2644_MONOMER | -
CTP:phosphatidate cytidyltransferase | H(+) + diphosphate(3-) + a CDP-diacylglycerol <=> H(+) + a 1,2-diacylglycerol-3-phosphate + CTP(3-) | intracellular | 2.7.7.41 | SFV_0158 or SFV_1800 or MetaCyc_GHZM_157_MONOMER | -
acyl-CoA:1-acyl-sn-glycerol-3-phosphate 2-O-acyltransferase | a 1,2-diacylglycerol-3-phosphate + CoA <=> 1-acyl-sn-glycerol 3-phosphate + acyl-CoA | intracellular | 2.3.1.51 | SFV_3067 or MetaCyc_GHZM_3063_MONOMER | -
acyl-CoA:sn-glycerol-3-phosphate 1-O-acyltransferase | CoA + 1-acyl-sn-glycerol 3-phosphate <=> acyl-CoA + sn-glycerol 3-phosphate(2-) | intracellular | 2.3.1.15 | SFV_1110 or SFV_3099 or SFV_4172 or MetaCyc_GHZM_1109_MONOMER or MetaCyc_GHZM_3095_MONOMER or MetaCyc_GHZM_4168_MONOMER | -
sn-Glycero-3-phosphoethanolamine glycerophosphohydrolase | H2O + sn-glycero-3-phosphoethanolamine zwitterion <=> H(+) + ethanolamine + sn-glycerol 3-phosphate(2-) | intracellular | 3.1.4.2, 3.1.4.46 | SFV_2311 or SFV_3452 | -
ethanolamine ammonia-lyase (acetaldehyde-forming) | NH4(+) + acetaldehyde <=> ethanolamine | intracellular | 4.3.1.7 | SFV_2504 | -
L-1-phosphatidylethanolamine:L-serine phosphatidyltransferase | ethanolamine + 3-sn-phosphatidyl-L-serine <=> sn-glycero-3-phosphoethanolamine zwitterion + L-serine | intracellular | 2.7.8.29 | SFV_4317 | -
Phosphatidylethanolamine 2-acylhydrolase | H2O + sn-glycero-3-phosphoethanolamine zwitterion <=> H(+) + fatty acid anion + 1-acyl-sn-glycero-3-phosphoethanolamine | intracellular | 3.1.1.4 | SFV_3677 | -
Phosphatidylcholine 1-acylhydrolase | H(+) + 2-acylglycerophosphocholine + fatty acid anion <=> H(+) + a 1,2-diacyl-sn-glycero-3-phosphocholine + H2O | intracellular | 3.1.1.32 | SFV_3677 or MetaCyc_GHZM_3673_MONOMER | -
Phosphatidylcholine 2-acylhydrolase | H(+) + fatty acid anion + 1-acylglycerophosphocholine <=> H(+) + a 1,2-diacyl-sn-glycero-3-phosphocholine + H2O | intracellular | 3.1.1.4 | SFV_3677 | -
Phosphatidylserine 1-acylhydrolase | H2O + 3-sn-phosphatidyl-L-serine <=> 2-acyl-sn-glycero-3-phosphoserine + fatty acid anion | intracellular | 3.1.1.32 | SFV_3677 | -
Phosphatidylethanolamine 1-acylhydrolase | H2O + sn-glycero-3-phosphoethanolamine zwitterion <=> H(+) + fatty acid anion + 2-acyl-sn-glycero-3-phosphoethanolamine | intracellular | 3.1.1.32 | SFV_3677 or MetaCyc_GHZM_3673_MONOMER | -
1-Acyl-sn-glycero-3-phosphoethanolamine aldehydohydrolase | H2O + 1-acyl-sn-glycero-3-phosphoethanolamine <=> H(+) + sn-glycero-3-phosphoethanolamine zwitterion + fatty acid anion | intracellular | 3.1.1.5 | SFV_3673 | -
L-2-Lysophosphatidylethanolamine aldehydohydrolase | H2O + 2-acyl-sn-glycero-3-phosphoethanolamine <=> sn-glycero-3-phosphoethanolamine zwitterion + fatty acid anion | intracellular | 3.1.1.5 | SFV_3673 | -
R02744 | H2O + 2-acylglycerophosphocholine <=> H(+) + L-alpha-glycerophosphocholine + fatty acid anion | intracellular | 3.1.1.5 | SFV_3673 or MetaCyc_GHZM_3669_MONOMER | -
1-Acyl-sn-glycero-3-phosphocholine acylhydrolase | H2O + 1-acylglycerophosphocholine <=> L-alpha-glycerophosphocholine + fatty acid anion | intracellular | 3.1.1.4, 3.1.1.5 | SFV_3673 | -
sn-Glycero-3-phosphocholine glycerophosphohydrolase | H2O + L-alpha-glycerophosphocholine <=> H(+) + sn-glycerol 3-phosphate(2-) + choline | intracellular | 3.1.4.2, 3.1.4.46 | SFV_2311 or SFV_3452 | -
sn-Glycerol-3-phosphate:NAD+ 2-oxidoreductase | H(+) + NADH(2-) + glycerone phosphate <=> sn-glycerol 3-phosphate(2-) + NAD(+) | intracellular | 1.1.1.261, 1.1.1.8, 1.1.1.94 | SFV_3923 | -
sn-Glycerol-3-phosphate:NADP+ 2-oxidoreductase | H(+) + NADPH + glycerone phosphate <=> NADP(+) + sn-glycerol 3-phosphate(2-) | intracellular | 1.1.1.261, 1.1.1.94 | SFV_3923 or MetaCyc_GHZM_3919_MONOMER | -
sn-Glycerol-3-phosphate:(acceptor) 2-oxidoreductase | H(+) + sn-glycerol 3-phosphate(2-) + FAD <=> H(+) + FADH2 + glycerone phosphate | intracellular | 1.1.5.3, 1.1.99.5 | SFV_2313 or SFV_2314 or SFV_2315 or SFV_3433 | -
Phosphatidylglycerophosphate phosphohydrolase | H2O + 3-(3-sn-phosphatidyl)-sn-glycerol 1-phosphate <=> sn-glycerol 3-phosphate(2-) + phosphate | intracellular | 3.1.3.27 | SFV_0383 or SFV_1291 or MetaCyc_GHZM_1290_MONOMER or MetaCyc_GHZM_382_MONOMER | -
CDP-diacylglycerol:sn-glycerol-3-phosphate 3-phosphatidyltransferase | H(+) + CMP + 3-(3-sn-phosphatidyl)-sn-glycerol 1-phosphate <=> a CDP-diacylglycerol + sn-glycerol 3-phosphate(2-) | intracellular | 2.7.8.5 | SFV_1956 or MetaCyc_GHZM_1952_MONOMER | -
CDP-diacylglycerol phosphatidylhydrolase | H2O + a CDP-diacylglycerol <=> 2 H(+) + a 1,2-diacylglycerol-3-phosphate + CMP | intracellular | 3.6.1.26 | SFV_3576 or MetaCyc_GHZM_3572_MONOMER | -
ATP:1,2-diacylglycerol 3-phosphotransferase | H(+) + a 1,2-diacylglycerol-3-phosphate + ADP <=> ATP + 1,2-diacyl-sn-glycerol | intracellular | 2.7.1.107 | SFV_4171 or MetaCyc_GHZM_4167_MONOMER | -
1,2-diacyl-sn-glycerol 3-phosphate phosphohydrolase | 1,2-diacyl-sn-glycerol + phosphate <=> a 1,2-diacylglycerol-3-phosphate + H2O | intracellular | 3.1.3.4, 3.1.3.81 | SFV_4171 | -
CTP:1,2-diacyl-sn-glycerol 3-phosphotransferase | H(+) + a 1,2-diacylglycerol-3-phosphate + CDP <=> 1,2-diacyl-sn-glycerol + CTP(3-) | intracellular | 2.7.1.174 | SFV_4171 | -
CDP-diacylglycerol:phosphatidylglycerol 3-phosphatidyltransferase | H(+) + CMP + a cardiolipin <=> a CDP-diacylglycerol + sn-glycerol 3-phosphate(2-) | intracellular | 2.7.8.-, 2.7.8.5 | SFV_0772 or SFV_1261 or MetaCyc_GHZM_1260_MONOMER | -
R07390 | alditol + a cardiolipin <=> 2 sn-glycerol 3-phosphate(2-) | intracellular | 2.7.8.- | SFV_0772 or SFV_1261 or MetaCyc_GHZM_771_MONOMER or MetaCyc_GHZM_1260_MONOMER | -
Phsophatidyl-L-serine carboxy-lyase | H(+) + 3-sn-phosphatidyl-L-serine <=> CO(2) + sn-glycero-3-phosphoethanolamine zwitterion | intracellular | 4.1.1.65 | SFV_4317 or MetaCyc_GHZM_4313_MONOMER | -
2-Acyl-sn-glycero-3-phosphoethanolamine O-acyltransferase | 2-acyl-sn-glycero-3-phosphoethanolamine + acyl-[acyl-carrier protein] <=> sn-glycero-3-phosphoethanolamine zwitterion + holo-[acyl-carrier protein] | intracellular | 2.3.1.40 | SFV_2914 or MetaCyc_GHZM_2910_MONOMER | -

Genes: SFV_2648, MetaCyc_GHZM_2644_MONOMER, SFV_3067, MetaCyc_GHZM_3063_MONOMER, SFV_1110, SFV_3099, SFV_4172, MetaCyc_GHZM_1109_MONOMER, MetaCyc_GHZM_3095_MONOMER, MetaCyc_GHZM_4168_MONOMER, SFV_4171, MetaCyc_GHZM_4167_MONOMER, SFV_3677, MetaCyc_GHZM_3673_MONOMER, SFV_2311, SFV_3452, SFV_3923, MetaCyc_GHZM_3919_MONOMER, SFV_2313, SFV_2314, SFV_2315, SFV_3433, SFV_2504, SFV_0383, SFV_1291, MetaCyc_GHZM_1290_MONOMER, MetaCyc_GHZM_382_MONOMER, SFV_3673, SFV_0158, SFV_1800, MetaCyc_GHZM_157_MONOMER, MetaCyc_GHZM_3669_MONOMER, SFV_4317, MetaCyc_GHZM_4313_MONOMER, SFV_2914, MetaCyc_GHZM_2910_MONOMER, SFV_3576, MetaCyc_GHZM_3572_MONOMER, SFV_1956, MetaCyc_GHZM_1952_MONOMER, SFV_0772, SFV_1261, MetaCyc_GHZM_1260_MONOMER, MetaCyc_GHZM_771_MONOMER